Glycine, serine and threonine metabolism in an organism or community that the file does not name
Subsystem of NT5051 (franciscozorrilla/melanie_screen_GEMs), a genome-scale metabolic model of an organism or community that the file does not name. It holds 6 reactions and 2 genes.
The model file names no subsystems; reactions are grouped by the subsystem or pathway that their identifiers have in BiGG, VMH, KEGG or MetaCyc, so a group may be only a fragment of its pathway.

reaction | equation | compartment | EC | gene rule | PMID
Betaine-aldehyde dehydrogenase | Betaine aldehyde + H2O + NAD+ -> Glycine betaine + 2 H+ + NADH | cytosol | 1.2.1.8 | - | -
Betaine-homocysteine S-methyltransferase | Glycine betaine + L-Homocysteine -> L-Methionine + N,N-Dimethylglycine | cytosol | 2.1.1.5 | - | -
DMGDH | FAD + H2O + N,N-Dimethylglycine <-> FADH2 + Formaldehyde + Sarcosine | cytosol | - | - | -
Glycine-cleavage complex | Glycine + H+ + Lipoylprotein -> CO2 + S Aminomethyldihydrolipoylprotein | cytosol | 1.4.4.2 | NZ_JAHOKL010000008_1_70 | -
Dihydrolipoamide dehydrogenase | NAD+ + Dihydrolipoyl carrier protein LarG -> H+ + NADH + Lipoyl carrier protein LarG | cytosol | - | NZ_JAHOKL010000005_1_183 or NZ_JAHOKL010000008_1_70 | -
2-Oxobutanoate dehydrogenase, cytosolic | 2-Oxobutanoate + CoA + NAD+ -> CO2 + NADH + Propanoyl-CoA | cytosol | - | NZ_JAHOKL010000005_1_183 or NZ_JAHOKL010000008_1_70 | -

Genes: NZ_JAHOKL010000008_1_70, NZ_JAHOKL010000005_1_183